Anthocyanin biosynthesis in Limosilactobacillus reuteri
Subsystem of Lactobacillus reuteri strain 105p (Tjmoutinho/Lactobacillus), a genome-scale metabolic model of Limosilactobacillus reuteri. It holds 6 reactions and 1 gene.
The model file names no subsystems; reactions are grouped by the subsystem or pathway that their identifiers have in BiGG, VMH, KEGG or MetaCyc, so a group may be only a fragment of its pathway.

1. hydroxycinnamoyl-CoA:anthocyanidin 3,5-diglucoside 5-O-glucoside-6'''-O-hydroxycinnamoyltransferase (rxn07670_c), EC 2.3.1.153
   4-Coumaroyl-CoA + Pelargonin ⇌ CoA + Pelargonidin 3-O-beta-D-glucoside 5-O-(6-coumaroyl-beta-D-glucoside)  (cytosol)
   Genes: 1598_._335_._peg_._2006

2. hydroxycinnamoyl-CoA:anthocyanidin 3,5-diglucoside 5-O-glucoside-6'''-O-hydroxycinnamoyltransferase (rxn07721_c), EC 2.3.1.153
   Caffeoyl-CoA + Cyanin ⇌ CoA + Cyanidin 3-glucoside 5-caffeoylglucoside  (cytosol)
   Genes: 1598_._335_._peg_._2006

3. hydroxycinnamoyl-CoA:anthocyanidin 3,5-diglucoside 5-O-glucoside-6'''-O-hydroxycinnamoyltransferase (rxn07734_c), EC 2.3.1.153
   Caffeoyl-CoA + Delphin ⇌ CoA + Delphinidin 3-glucoside 5-caffoyl-glucoside  (cytosol)
   Genes: 1598_._335_._peg_._2006

4. hydroxycinnamoyl-CoA:anthocyanidin 3,5-diglucoside 5-O-glucoside-6'''-O-hydroxycinnamoyltransferase (rxn07673_c), EC 2.3.1.153
   4-Coumaroyl-CoA + Delphin ⇌ CoA + Delphinidin 3-O-beta-D-glucoside 5-O-(6-coumaroyl-beta-D-glucoside)  (cytosol)
   Genes: 1598_._335_._peg_._2006

5. hydroxycinnamoyl-CoA:anthocyanidin 3,5-diglucoside 5-O-glucoside-6'''-O-hydroxycinnamoyltransferase (rxn07720_c), EC 2.3.1.153
   Caffeoyl-CoA + Pelargonin ⇌ CoA + Pelargonidin 3-glucoside 5-caffeoylglucoside  (cytosol)
   Genes: 1598_._335_._peg_._2006

6. hydroxycinnamoyl-CoA:anthocyanidin 3,5-diglucoside 5-O-glucoside-6'''-O-hydroxycinnamoyltransferase (rxn07672_c), EC 2.3.1.153
   4-Coumaroyl-CoA + Cyanin ⇌ CoA + Cyanidin 3-O-beta-D-glucoside 5-O-(6-coumaroyl-beta-D-glucoside)  (cytosol)
   Genes: 1598_._335_._peg_._2006